BY (cumbof/muODE): L-phenylalanine biosynthesis II
Organism: an organism or community that the file does not name
3 reactions and 3 genes.

- Chorismate → Prephenate in the cytosol. Chorismate pyruvatemutase (EC 5.4.99.5), encoded by CM170637_1_174.
- Oxaloacetate + Pretyrosine ⇌ L-Aspartate + Prephenate in the cytosol. L-arogenate:2-oxoglutarate aminotransferase (EC 2.6.1.1, 2.6.1.57, 2.6.1.27), encoded by CM170637_1_327 or CM170637_1_4491.
- 2-Oxoglutarate + Pretyrosine ⇌ L-Glutamate + Prephenate in the cytosol. L-arogenate:2-oxoglutarate aminotransferase (EC 2.6.1.79), encoded by CM170637_1_327.

Genes: CM170637_1_174, CM170637_1_327, CM170637_1_4491